One subsystem of AGORA 1.03 Clostridium sporosphaeroides DSM 1294, a genome-scale metabolic model of Clostridium sporosphaeroides DSM 1294: 3 reactions and 3 genes.

reaction | equation | compartment | EC | gene rule | PMID
adenosylmethionine-8-amino-7-oxononanoate transaminase | 8-Amino-7-oxononanoate + S-Adenosyl-L-methionine <=> S-Adenosyl-4-methylthio-2-oxobutanoate + 7,8-Diaminononanoate | cytosol | 2.6.1.62 | 1121334.3.peg.2590 | -
dethiobiotin synthase | ATP + CO2 + 7,8-Diaminononanoate => ADP + Dethiobiotin + 3 H+ + phosphate | cytosol | 6.3.3.3 | 1121334.3.peg.2591 | -
Biotin synthase | S-Adenosyl-L-methionine + Dethiobiotin + Sulfur => Biotin + 5-Deoxyadenosine + H+ + L-methionine | cytosol | 2.8.1.6 | 1121334.3.peg.1644 | -

Genes: 1121334.3.peg.2590, 1121334.3.peg.1644, 1121334.3.peg.2591

Subsystem: Biotin metabolism